AC (cumbof/muODE): phosphatidylethanolamine biosynthesis I
Organism: an organism or community that the file does not name
17 reactions and 1 gene.

- H+ + ps_BS → CO2 + Phosphatidylethanolamine in the cytosol. Phsophatidyl-L-serine carboxy-lyase (EC 4.1.1.65), encoded by CP102254_1_2426.
- 2 H+ + phosphatidylserine didodecanoyl → CO2 + phosphatidylethanolamine didodecanoyl in the cytosol. Phosphatidylserine decarboxylase (n-C12:0) (EC 4.1.1.65), encoded by CP102254_1_2426.
- 2 H+ + phosphatidylserine ditetradecanoyl → CO2 + phosphatidylethanolamine ditetradecanoyl in the cytosol. Phosphatidylserine decarboxylase (n-C14:0) (EC 4.1.1.65), encoded by CP102254_1_2426.
- 2 H+ + phosphatidylserine ditetradec-7-enoyl → CO2 + phosphatidylethanolamine ditetradec-7-enoyl in the cytosol. Phosphatidylserine decarboxylase (n-C14:1) (EC 4.1.1.65), encoded by CP102254_1_2426.
- 2 H+ + phosphatidylserine dihexadecanoyl → CO2 + phosphatidylethanolamine dihexadecanoyl in the cytosol. Phosphatidylserine decarboxylase (n-C16:0) (EC 4.1.1.65), encoded by CP102254_1_2426.
- 2 H+ + phosphatidylserine dihexadec-9-enoyl → CO2 + phosphatidylethanolamine dihexadec-9enoyl in the cytosol. Phosphatidylserine decarboxylase (n-C16:1) (EC 4.1.1.65), encoded by CP102254_1_2426.
- 2 H+ + phosphatidylserine dioctadecanoyl → CO2 + phosphatidylethanolamine dioctadecanoyl in the cytosol. Phosphatidylserine decarboxylase (n-C18:0) (EC 4.1.1.65), encoded by CP102254_1_2426.
- 2 H+ + phosphatidylserine dioctadec-11-enoyl → CO2 + phosphatidylethanolamine dioctadec-11-enoyl in the cytosol. Phosphatidylserine decarboxylase (n-C18:1) (EC 4.1.1.65), encoded by CP102254_1_2426.
- H+ + phosphatidylserine (Ecoli) → CO2 + Phosphatidylethanolamine (Ecoli) in the cytosol. Phosphatidylserine decarboxylase (Ecoli) (EC 4.1.1.65), encoded by CP102254_1_2426.
- 2 H+ + Diisoheptadecanoylphosphatidylserine ⇌ CO2 + Diisoheptadecanoylphosphatidylethanolamine in the cytosol. isoheptadecanoyl-phosphatidylserine decarboxylase (EC 4.1.1.65), encoded by CP102254_1_2426.
- 2 H+ + Dianteisoheptadecanoylphosphatidylserine ⇌ CO2 + Dianteisoheptadecanoylphosphatidylethanolamine in the cytosol. anteisoheptadecanoyl-phosphatidylserine decarboxylase (EC 4.1.1.65), encoded by CP102254_1_2426.
- 2 H+ + Diisotetradecanoylphosphatidylserine ⇌ CO2 + Diisotetradecanoylphosphatidylethanolamine in the cytosol. isotetradecanoyl-phosphatidylserine decarboxylase (EC 4.1.1.65), encoded by CP102254_1_2426.
- 2 H+ + Diisopentadecanoylphosphatidylserine ⇌ CO2 + Diisopentadecanoylphosphatidylethanolamine in the cytosol. isopentadecanoyl-phosphatidylserine decarboxylase (EC 4.1.1.65), encoded by CP102254_1_2426.
- 2 H+ + Dianteisopentadecanoylphosphatidylserine ⇌ CO2 + Dianteisopentadecanoylphosphatidylethanolamine in the cytosol. anteisopentadecanoyl-phosphatidylserine decarboxylase (EC 4.1.1.65), encoded by CP102254_1_2426.
- 2 H+ + Diisohexadecanoylphosphatidylserine ⇌ CO2 + Diisohexadecanoylphosphatidylethanolamine in the cytosol. isohexadecanoyl-phosphatidylserine decarboxylase (EC 4.1.1.65), encoded by CP102254_1_2426.
- H+ + 2,3-O-phytanyl-sn-glycero-1-phosphoserine → CO2 + 2,3-O-phytanyl-sn-glycero-1-phosphoethanolamine in the cytosol. archaetidylserine decarboxylase (EC 4.1.1.65), encoded by CP102254_1_2426.
- H+ + 2-O-(3’-hydroxy)phytanyl-3-O-phytanyl-sn-glycero-l-phosphoserine → CO2 + 2-O-(3’-hydroxy)phytanyl-3-O-phytanyl-sn-glycero-l-phosphoethanolamine in the cytosol. hydroxyarchaetidylserine decarboxylase (EC 4.1.1.65), encoded by CP102254_1_2426.